BiGGr 562_33453: Reactions with no subsystem (part 4 of 4)
Organism: Escherichia coli (genome 562.33453)
580 reactions and 249 genes.

443. Phospholipase A2 (phosphatidate, n-C18:1) (periplasm)
   H2O + 1,2-dioctadec-11-enoyl-sn-glycerol 3-phosphate => 1-octadec-11-enoyl-sn-glycerol 3-phosphate + hydron + oleate  (periplasm)
   Genes: JLAILGFM_04586

444. Lysophospholipase L1 (2-acylglycerophosphotidate, n-C18:1) (periplasm)
   1-octadec-11-enoyl-sn-glycerol 3-phosphate + H2O => sn-glycerol 3-phosphate(2-) + hydron + oleate  (periplasm)
   Genes: JLAILGFM_03334

445. Phosphatidate phosphatase (periplasmic, n-C18:1)
   H2O + 1,2-dioctadec-11-enoyl-sn-glycerol 3-phosphate => 1,2-di-[(11Z)-octadecenoyl]glycerol + phosphate  (periplasm)
   Genes: JLAILGFM_02473

446. Phospholipase A1 (phosphatidylglycerol, n-C18:1) (periplasm)
   H2O + Phosphatidylglycerol (dioctadec-11-enoyl, n-C18:1) => 2-Acyl-sn-glycero-3-phosphoglycerol (n-C18:1) + hydron + oleate  (periplasm)
   Genes: JLAILGFM_04586

447. Phospholipase A2 (phosphatidylglycerol, n-C18:1) (periplasm)
   H2O + Phosphatidylglycerol (dioctadec-11-enoyl, n-C18:1) => 1-Acyl-sn-glycero-3-phosphoglycerol (n-C18:1) + hydron + oleate  (periplasm)
   Genes: JLAILGFM_04586

448. Lysophospholipase L1 (2-acylglycerophosphoglycerol, n-C18:1) (periplasm)
   1-Acyl-sn-glycero-3-phosphoglycerol (n-C18:1) + H2O => sn-glycero-3-phosphoglycerol(1-) + hydron + oleate  (periplasm)
   Genes: JLAILGFM_03334

449. Cardiolipin synthase (periplasmic, n-C12:0)
   2 Phosphatidylglycerol (didodecanoyl, n-C12:0) <=> Cardiolipin (tetradodecanoyl, n-C12:0) + glycerol  (periplasm)
   Genes: JLAILGFM_03082 or JLAILGFM_02580

450. Cardiolipin hydrolase (periplasm, n-C12:0)
   Cardiolipin (tetradodecanoyl, n-C12:0) + H2O => hydron + 1,2-didodecanoyl-sn-glycerol 3-phosphate + Phosphatidylglycerol (didodecanoyl, n-C12:0)  (periplasm)

451. Phosphatidate phosphatase (periplasmic, n-C12:0)
   H2O + 1,2-didodecanoyl-sn-glycerol 3-phosphate => 1,2-dilauroyl-sn-glycerol + phosphate  (periplasm)
   Genes: JLAILGFM_02473

452. Phospholipase A2 (phosphatidate, n-C12:0) (periplasm)
   H2O + 1,2-didodecanoyl-sn-glycerol 3-phosphate => 1-lauroyl-sn-glycerol 3-phosphate(2-) + dodecanoate + hydron  (periplasm)
   Genes: JLAILGFM_04586

453. Phospholipase A1 (phosphatidate, n-C12:0) (periplasm)
   H2O + 1,2-didodecanoyl-sn-glycerol 3-phosphate => 2-dodecanoyl-sn-glycerol 3-phosphate + dodecanoate  (periplasm)
   Genes: JLAILGFM_04586

454. Phospholipase A1 (phosphatidylglycerol, n-C12:0) (periplasm)
   H2O + Phosphatidylglycerol (didodecanoyl, n-C12:0) => 2-Acyl-sn-glycero-3-phosphoglycerol (n-C12:0) + dodecanoate + hydron  (periplasm)
   Genes: JLAILGFM_04586

455. Phospholipase A2 (phosphatidylglycerol, n-C12:0) (periplasm)
   H2O + Phosphatidylglycerol (didodecanoyl, n-C12:0) => 1-Acyl-sn-glycero-3-phosphoglycerol (n-C12:0) + dodecanoate + hydron  (periplasm)
   Genes: JLAILGFM_04586

456. Lysophospholipase L1 (2-acylglycerophosphoglycerol, n-C12:0) (periplasm)
   1-Acyl-sn-glycero-3-phosphoglycerol (n-C12:0) + H2O => dodecanoate + sn-glycero-3-phosphoglycerol(1-) + hydron  (periplasm)
   Genes: JLAILGFM_03334

457. Cardiolipin synthase (periplasmic, n-C16:0)
   2 Phosphatidylglycerol (dihexadecanoyl, n-C16:0) <=> Cardiolipin (tetrahexadecanoyl, n-C16:0) + glycerol  (periplasm)
   Genes: JLAILGFM_03082 or JLAILGFM_02580

458. Cardiolipin hydrolase (periplasm, n-C16:0)
   Cardiolipin (tetrahexadecanoyl, n-C16:0) + H2O => hydron + 1,2-dihexadecanoyl-sn-glycerol-3-phosphate(2-) + Phosphatidylglycerol (dihexadecanoyl, n-C16:0)  (periplasm)

459. Apolipoprotein N-acyltransferase (phosphatidylglycerol, periplasm)
   Applipoprotein + Phosphatidylglycerol (dihexadecanoyl, n-C16:0) => 2-Acyl-sn-glycero-3-phosphoglycerol (n-C16:0) + Lipoprotein  (periplasm)
   Genes: JLAILGFM_02173 and JLAILGFM_03207

460. Phospholipase A2 (phosphatidylglycerol, n-C16:0) (periplasm)
   H2O + Phosphatidylglycerol (dihexadecanoyl, n-C16:0) => 1-hexadecanoyl-sn-glycero-3-phospho-(1'-sn-glycerol)(1-) + hydron + hexadecanoate  (periplasm)
   Genes: JLAILGFM_04586

461. Phospholipase A1 (phosphatidylglycerol, n-C16:0) (periplasm)
   H2O + Phosphatidylglycerol (dihexadecanoyl, n-C16:0) => 2-Acyl-sn-glycero-3-phosphoglycerol (n-C16:0) + hydron + hexadecanoate  (periplasm)
   Genes: JLAILGFM_04586

462. Phospholipase A1 (phosphatidate, n-C16:0) (periplasm)
   H2O + 1,2-dihexadecanoyl-sn-glycerol-3-phosphate(2-) => 2-hexadecanoyl-sn-glycerol 3-phosphate + hexadecanoate  (periplasm)
   Genes: JLAILGFM_04586

463. Cardiolipin synthase (periplasmic, n-C16:1)
   2 Phosphatidylglycerol (dihexadec-9-enoyl, n-C16:1) <=> Cardiolipin (tetrahexadec-9-enoyl, n-C16:1) + glycerol  (periplasm)
   Genes: JLAILGFM_02580 or JLAILGFM_03082

464. Cardiolipin hydrolase (periplasm, n-C16:1)
   Cardiolipin (tetrahexadec-9-enoyl, n-C16:1) + H2O => hydron + 1,2-dihexadec-9-enoyl-sn-glycerol 3-phosphate + Phosphatidylglycerol (dihexadec-9-enoyl, n-C16:1)  (periplasm)

465. Phosphatidate phosphatase (periplasmic, n-C16:1)
   H2O + 1,2-dihexadec-9-enoyl-sn-glycerol 3-phosphate => 1,2-di-palmitoleoyl-2-sn-glycerol + phosphate  (periplasm)
   Genes: JLAILGFM_02473

466. Phospholipase A2 (phosphatidate, n-C16:1) (periplasm)
   H2O + 1,2-dihexadec-9-enoyl-sn-glycerol 3-phosphate => 1-hexadec-9-enoyl-sn-glycerol 3-phosphate + hydron + palmitoleate  (periplasm)
   Genes: JLAILGFM_04586

467. Lysophospholipase L1 (2-acylglycerophosphotidate, n-C16:1) (periplasm)
   1-hexadec-9-enoyl-sn-glycerol 3-phosphate + H2O => sn-glycerol 3-phosphate(2-) + hydron + palmitoleate  (periplasm)
   Genes: JLAILGFM_03334

468. Phospholipase A1 (phosphatidate, n-C16:1) (periplasm)
   H2O + 1,2-dihexadec-9-enoyl-sn-glycerol 3-phosphate => 2-hexadec-9-enoyl-sn-glycerol 3-phosphate + palmitoleate  (periplasm)
   Genes: JLAILGFM_04586

469. Phospholipase A1 (phosphatidylglycerol, n-C16:1) (periplasm)
   H2O + Phosphatidylglycerol (dihexadec-9-enoyl, n-C16:1) => 2-Acyl-sn-glycero-3-phosphoglycerol (n-C16:1) + hydron + palmitoleate  (periplasm)
   Genes: JLAILGFM_04586

470. Phospholipase A2 (phosphatidylglycerol, n-C16:1) (periplasm)
   H2O + Phosphatidylglycerol (dihexadec-9-enoyl, n-C16:1) => 1-Acyl-sn-glycero-3-phosphoglycerol (n-C16:1) + hydron + palmitoleate  (periplasm)
   Genes: JLAILGFM_04586

471. Lysophospholipase L1 (2-acylglycerophosphoglycerol, n-C16:1) (periplasm)
   1-Acyl-sn-glycero-3-phosphoglycerol (n-C16:1) + H2O => sn-glycero-3-phosphoglycerol(1-) + hydron + palmitoleate  (periplasm)
   Genes: JLAILGFM_03334

472. Cardiolipin synthase (periplasmic, n-C14:1)
   2 Phosphatidylglycerol (ditetradec-7-enoyl, n-C14:1) <=> Cardiolipin (tetratetradec-7-enoyl, n-C14:1) + glycerol  (periplasm)
   Genes: JLAILGFM_02580 or JLAILGFM_03082

473. Cardiolipin hydrolase (periplasm, n-C14:1)
   Cardiolipin (tetratetradec-7-enoyl, n-C14:1) + H2O => hydron + 1,2-ditetradec-7-enoyl-sn-glycerol 3-phosphate + Phosphatidylglycerol (ditetradec-7-enoyl, n-C14:1)  (periplasm)

474. Phosphatidate phosphatase (periplasmic, n-C14:1)
   H2O + 1,2-ditetradec-7-enoyl-sn-glycerol 3-phosphate => 1,2-di-(7Z-tetradecenoyl)-sn-glycerol + phosphate  (periplasm)
   Genes: JLAILGFM_02473

475. Phospholipase A2 (phosphatidate, n-C14:1) (periplasm)
   H2O + 1,2-ditetradec-7-enoyl-sn-glycerol 3-phosphate => 1-tetradec-7-enoyl-sn-glycerol 3-phosphate + hydron + myristoleate  (periplasm)
   Genes: JLAILGFM_04586

476. Lysophospholipase L1 (2-acylglycerophosphotidate, n-C14:1) (periplasm)
   1-tetradec-7-enoyl-sn-glycerol 3-phosphate + H2O => sn-glycerol 3-phosphate(2-) + hydron + myristoleate  (periplasm)
   Genes: JLAILGFM_03334

477. Phospholipase A1 (phosphatidate, n-C14:1) (periplasm)
   H2O + 1,2-ditetradec-7-enoyl-sn-glycerol 3-phosphate => 2-tetradec-7-enoyl-sn-glycerol 3-phosphate + myristoleate  (periplasm)
   Genes: JLAILGFM_04586

478. Phospholipase A1 (phosphatidylglycerol, n-C14:1) (periplasm)
   H2O + Phosphatidylglycerol (ditetradec-7-enoyl, n-C14:1) => 2-Acyl-sn-glycero-3-phosphoglycerol (n-C14:1) + hydron + myristoleate  (periplasm)
   Genes: JLAILGFM_04586

479. Phospholipase A2 (phosphatidylglycerol, n-C14:1) (periplasm)
   H2O + Phosphatidylglycerol (ditetradec-7-enoyl, n-C14:1) => 1-Acyl-sn-glycero-3-phosphoglycerol (n-C14:1) + hydron + myristoleate  (periplasm)
   Genes: JLAILGFM_04586

480. Lysophospholipase L1 (2-acylglycerophosphoglycerol, n-C14:1) (periplasm)
   1-Acyl-sn-glycero-3-phosphoglycerol (n-C14:1) + H2O => sn-glycero-3-phosphoglycerol(1-) + hydron + myristoleate  (periplasm)
   Genes: JLAILGFM_03334

481. Phosphatidylglycerol phosphate phosphatase (periplasm, n-C14:1)
   H2O + Phosphatidylglycerophosphate (ditetradec-7-enoyl, n-C14:1) => Phosphatidylglycerol (ditetradec-7-enoyl, n-C14:1) + phosphate  (periplasm)
   Genes: JLAILGFM_03416 or JLAILGFM_02473

482. Phosphatidylglycerol phosphate phosphatase (periplasm, n-C16:0)
   H2O + Phosphatidylglycerophosphate (dihexadecanoyl, n-C16:0) => Phosphatidylglycerol (dihexadecanoyl, n-C16:0) + phosphate  (periplasm)
   Genes: JLAILGFM_03416 or JLAILGFM_02473

483. Phosphatidylglycerol phosphate phosphatase (periplasm, n-C18:0)
   H2O + Phosphatidylglycerophosphate (dioctadecanoyl, n-C18:0) => Phosphatidylglycerol (dioctadecanoyl, n-C18:0) + phosphate  (periplasm)
   Genes: JLAILGFM_03416 or JLAILGFM_02473

484. Lysophospholipase L2 (2-acylglycerophosphotidate, n-C14:1)
   2-tetradec-7-enoyl-sn-glycerol 3-phosphate + H2O => sn-glycerol 3-phosphate(2-) + 2 hydron + myristoleate  (cytosol)
   Genes: JLAILGFM_04582

485. Phosphatidylglycerol synthase (n-C16:0)
   CDP-dipalmitoyl-sn-glycerol(2-) + sn-glycerol 3-phosphate(2-) => cytidine 5'-monophosphate(2-) + hydron + Phosphatidylglycerophosphate (dihexadecanoyl, n-C16:0)  (cytosol)
   Genes: JLAILGFM_01945

486. Phosphatidylglycerol phosphate phosphatase (n-C16:0)
   H2O + Phosphatidylglycerophosphate (dihexadecanoyl, n-C16:0) => Phosphatidylglycerol (dihexadecanoyl, n-C16:0) + phosphate  (cytosol)
   Genes: JLAILGFM_03416 or JLAILGFM_02473

487. Murein crosslinking transpeptidase 1A:(A2pm->D-ala) (periplasm)
   Two linked disacharide pentapeptide murein units (uncrosslinked, middle of chain) => D-alanine + Two disacharide linked murein units, pentapeptide crosslinked tetrapeptide (A2pm->D-ala) (middle of chain)  (periplasm)
   Genes: (JLAILGFM_03222 and JLAILGFM_03775 and JLAILGFM_00329) or (JLAILGFM_03222 and JLAILGFM_03775 and JLAILGFM_03708)

488. Murein D,D-carboxypeptidase (murein5px4p) (periplasm)
   H2O + Two disacharide linked murein units, pentapeptide crosslinked tetrapeptide (A2pm->D-ala) (middle of chain) => D-alanine + Two disacharide linked murein units, tetrapeptide corsslinked tetrapeptide (A2pm->D-ala) (middle of chain)  (periplasm)
   Genes: JLAILGFM_03225 or JLAILGFM_00537 or JLAILGFM_03034 or JLAILGFM_01780 or JLAILGFM_03458

489. Murein D,D-endopeptidase (murein4px4p) (periplasm)
   H2O + Two disacharide linked murein units, tetrapeptide corsslinked tetrapeptide (A2pm->D-ala) (middle of chain) => Two linked disacharide tetrapeptide murein units (uncrosslinked, middle of chain)  (periplasm)
   Genes: JLAILGFM_00537 or JLAILGFM_01473 or JLAILGFM_01666 or JLAILGFM_02196 or JLAILGFM_01998 or JLAILGFM_01626 or JLAILGFM_03458

490. Murein lytic transglycosylase (murein4p4p) (periplasm)
   Two linked disacharide tetrapeptide murein units (uncrosslinked, middle of chain) => 2 N-Acetyl-D-glucosamine(anhydrous)N-Acetylmuramyl-tetrapeptide  (periplasm)
   Genes: JLAILGFM_00826 or JLAILGFM_03866 or JLAILGFM_00989 or JLAILGFM_01107 or JLAILGFM_02641 or JLAILGFM_01229 or JLAILGFM_03645 or JLAILGFM_02804

491. N-Acetyl-D-glucosamine(anhydrous)N-Acetylmuramyl-tetrapeptide amidase (periplasm)
   N-Acetyl-D-glucosamine(anhydrous)N-Acetylmuramyl-tetrapeptide + H2O => L-alanine-D-glutamate-meso-2,6-diaminoheptanedioate-D-alanine + N-Acetyl-D-glucosamine(anhydrous)N-Acetylmuramic acid  (periplasm)
   Genes: JLAILGFM_00955 or JLAILGFM_04114 or JLAILGFM_01384 or JLAILGFM_03006

492. Tetrapeptide L,D-carboxypeptidase (periplasm)
   L-alanine-D-glutamate-meso-2,6-diaminoheptanedioate-D-alanine + H2O => L-alanine-D-glutamate-meso-2,6-diaminoheptanedioate + D-alanine  (periplasm)
   Genes: JLAILGFM_01626

493. N-Acetyl-D-glucosamine(anhydrous)N-Acetylmuramyl-tetrapeptide L,D-carboxypeptidase (periplasmic)
   N-Acetyl-D-glucosamine(anhydrous)N-Acetylmuramyl-tetrapeptide + H2O => D-alanine + N-Acetyl-D-glucosamine(anhydrous)N-Acetylmuramyl-tripeptide  (periplasm)
   Genes: JLAILGFM_01626

494. N-Acetyl-D-glucosamine(anhydrous)N-Acetylmuramyl-tripeptide amidase (periplasm)
   N-Acetyl-D-glucosamine(anhydrous)N-Acetylmuramyl-tripeptide + H2O => L-alanine-D-glutamate-meso-2,6-diaminoheptanedioate + N-Acetyl-D-glucosamine(anhydrous)N-Acetylmuramic acid  (periplasm)
   Genes: JLAILGFM_04114 or JLAILGFM_01384 or JLAILGFM_00955 or JLAILGFM_03006

495. Murein L,D-carboxypeptidase (murein4p4p) (periplasm)
   H2O + Two linked disacharide tetrapeptide murein units (uncrosslinked, middle of chain) => D-alanine + Two linked disacharide tetrapeptide and tripeptide murein units (uncrosslinked, middle of chain)  (periplasm)
   Genes: JLAILGFM_02951 or JLAILGFM_01808 or JLAILGFM_02788 or JLAILGFM_02172 or JLAILGFM_03053

496. Murein L,D-carboxypeptidase (murein4p3p) (periplasm)
   H2O + Two linked disacharide tetrapeptide and tripeptide murein units (uncrosslinked, middle of chain) => D-alanine + Two linked disacharide tripeptide murein units (uncrosslinked, middle of chain)  (periplasm)
   Genes: JLAILGFM_02788 or JLAILGFM_03053 or JLAILGFM_01808 or JLAILGFM_02172 or JLAILGFM_02951

497. Murein lytic transglycosylase (murein3p3p) (periplasm)
   Two linked disacharide tripeptide murein units (uncrosslinked, middle of chain) => 2 N-Acetyl-D-glucosamine(anhydrous)N-Acetylmuramyl-tripeptide  (periplasm)
   Genes: JLAILGFM_03866 or JLAILGFM_00989 or JLAILGFM_01107 or JLAILGFM_02641 or JLAILGFM_00826 or JLAILGFM_01229 or JLAILGFM_03645 or JLAILGFM_02804

498. Murein lytic transglycosylase (murein4p3p) (periplasm)
   Two linked disacharide tetrapeptide and tripeptide murein units (uncrosslinked, middle of chain) => N-Acetyl-D-glucosamine(anhydrous)N-Acetylmuramyl-tripeptide + N-Acetyl-D-glucosamine(anhydrous)N-Acetylmuramyl-tetrapeptide  (periplasm)
   Genes: JLAILGFM_00826 or JLAILGFM_03866 or JLAILGFM_00989 or JLAILGFM_01107 or JLAILGFM_02641 or JLAILGFM_01229 or JLAILGFM_03645 or JLAILGFM_02804

499. Murein L,D-carboxypeptidase (murein5px4p) (periplasm)
   H2O + Two disacharide linked murein units, pentapeptide crosslinked tetrapeptide (A2pm->D-ala) (middle of chain) => D-alanyl-D-alanine zwitterion + Two disacharide linked murein units, tripeptide crosslinked tetrapeptide (A2pm->D-ala) (middle of chain)  (periplasm)
   Genes: JLAILGFM_02951 or JLAILGFM_01808 or JLAILGFM_02788 or JLAILGFM_02172 or JLAILGFM_03053

500. Murein D,D-endopeptidase (murein3px4p) (periplasm)
   H2O + Two disacharide linked murein units, tripeptide crosslinked tetrapeptide (A2pm->D-ala) (middle of chain) => Two linked disacharide tetrapeptide and tripeptide murein units (uncrosslinked, middle of chain)  (periplasm)
   Genes: JLAILGFM_00537 or JLAILGFM_01473 or JLAILGFM_01666 or JLAILGFM_02196 or JLAILGFM_01998 or JLAILGFM_01626 or JLAILGFM_03458

501. Murein D,D-endopeptidase (murein5px4p) (periplasm)
   H2O + Two disacharide linked murein units, pentapeptide crosslinked tetrapeptide (A2pm->D-ala) (middle of chain) => Two linked disacharide pentapeptide and tetrapeptide murein units (uncrosslinked, middle of chain)  (periplasm)
   Genes: JLAILGFM_00537 or JLAILGFM_01473 or JLAILGFM_01666 or JLAILGFM_01626 or JLAILGFM_03458 or JLAILGFM_02196 or JLAILGFM_01998

502. Murein D,D-carboxypeptidase (murein5p4p) (periplasm)
   H2O + Two linked disacharide pentapeptide and tetrapeptide murein units (uncrosslinked, middle of chain) => D-alanine + Two linked disacharide tetrapeptide murein units (uncrosslinked, middle of chain)  (periplasm)
   Genes: JLAILGFM_03225 or JLAILGFM_00537 or JLAILGFM_03034 or JLAILGFM_01780 or JLAILGFM_03458

503. Murein crosslinking transpeptidase 1A:(A2pm->D-ala) (periplasm)
   Three linked disacharide pentapeptide murein units (uncrosslinked, middle of chain) => 2 D-alanine + Three disacharide linked murein units (pentapeptide crosslinked tetrapeptide (A2pm->D-ala) tetrapeptide corsslinked tetrapeptide (A2pm->D-ala)) (middle of chain)  (periplasm)
   Genes: (JLAILGFM_03222 and JLAILGFM_03775 and JLAILGFM_00329) or (JLAILGFM_03222 and JLAILGFM_03775 and JLAILGFM_03708)

504. Murein D,D-carboxypeptidase (murein5px4px4p) (periplasm)
   H2O + Three disacharide linked murein units (pentapeptide crosslinked tetrapeptide (A2pm->D-ala) tetrapeptide corsslinked tetrapeptide (A2pm->D-ala)) (middle of chain) => D-alanine + Three disacharide linked murein units (tetrapeptide crosslinked tetrapeptide (A2pm->D-ala) & tetrapeptide corsslinked tetrapeptide (A2pm->D-ala)) (middle of chain)  (periplasm)
   Genes: JLAILGFM_03225 or JLAILGFM_00537 or JLAILGFM_03034 or JLAILGFM_01780 or JLAILGFM_03458

505. Murein D,D-endopeptidase (murein4px4px4p) (periplasm)
   H2O + Three disacharide linked murein units (tetrapeptide crosslinked tetrapeptide (A2pm->D-ala) & tetrapeptide corsslinked tetrapeptide (A2pm->D-ala)) (middle of chain) => Three disacharide linked murein units (tetrapeptide crosslinked tetrapeptide (A2pm->D-ala), one uncrosslinked tetrapaptide) (middle of chain)  (periplasm)
   Genes: JLAILGFM_00537 or JLAILGFM_01473 or JLAILGFM_01666 or JLAILGFM_03458 or JLAILGFM_01626 or JLAILGFM_02196 or JLAILGFM_01998

506. Murein lytic transglycosylase (murein4px4p4p) (periplasm)
   Three disacharide linked murein units (tetrapeptide crosslinked tetrapeptide (A2pm->D-ala), one uncrosslinked tetrapaptide) (middle of chain) => N-Acetyl-D-glucosamine(anhydrous)N-Acetylmuramyl-tetrapeptide + Two disacharide linked murein units, tetrapeptide corsslinked tetrapeptide (A2pm->D-ala) (middle of chain)  (periplasm)
   Genes: JLAILGFM_03866 or JLAILGFM_00989 or JLAILGFM_01107 or JLAILGFM_02641 or JLAILGFM_00826 or JLAILGFM_01229 or JLAILGFM_03645 or JLAILGFM_02804

507. Murein crosslinking transpeptidase 1B:(A2pm->A2pm) (periplasm)
   Two linked disacharide pentapeptide murein units (uncrosslinked, middle of chain) => D-alanyl-D-alanine zwitterion + Two disacharide linked murein units, pentapeptide corsslinked tripeptide (A2pm->A2pm) (middle of chain)  (periplasm)
   Genes: JLAILGFM_02172 or JLAILGFM_02951

508. Murein L,D-carboxypeptidase (murein5px3p) (periplasm)
   H2O + Two disacharide linked murein units, pentapeptide corsslinked tripeptide (A2pm->A2pm) (middle of chain) => D-alanyl-D-alanine zwitterion + Two disacharide linked murein units, tripeptide crosslinked tripeptide (A2pm->A2pm) (middle of chain)  (periplasm)
   Genes: JLAILGFM_02951 or JLAILGFM_01808 or JLAILGFM_02788 or JLAILGFM_02172 or JLAILGFM_03053

509. Murein L,D-endopeptidase (murein3px3p) (periplasm)
   H2O + Two disacharide linked murein units, tripeptide crosslinked tripeptide (A2pm->A2pm) (middle of chain) => Two linked disacharide tripeptide murein units (uncrosslinked, middle of chain)  (periplasm)
   Genes: JLAILGFM_01473

510. Murein L,D-endopeptidase (murein5px3p) (periplasm)
   H2O + Two disacharide linked murein units, pentapeptide corsslinked tripeptide (A2pm->A2pm) (middle of chain) => Two linked disacharide pentapeptide and tripeptide murein units (uncrosslinked, middle of chain)  (periplasm)
   Genes: JLAILGFM_01473

511. Murein D,D-carboxypeptidase (murein5p3p) (periplasm)
   H2O + Two linked disacharide pentapeptide and tripeptide murein units (uncrosslinked, middle of chain) => D-alanine + Two linked disacharide tetrapeptide and tripeptide murein units (uncrosslinked, middle of chain)  (periplasm)
   Genes: JLAILGFM_03225 or JLAILGFM_00537 or JLAILGFM_03034 or JLAILGFM_01780 or JLAILGFM_03458

512. DsbC:glutathione thiotransferase
   Protein disulfide isomerase II (oxidized) + 2 glutathionate(1-) => Protein disulfide isomerase II (reduced) + glutathione disulfide(2-)  (periplasm)
   Genes: JLAILGFM_00896

513. DsbG:glutathione thiotransferase
   Periplasmic disulfide isomerase/thiol-disulphide oxidase (oxidized) + 2 glutathionate(1-) => Periplasmic disulfide isomerase/thiol-disulphide oxidase (reduced) + glutathione disulfide(2-)  (periplasm)
   Genes: JLAILGFM_03250

514. Phospholipase A2 (phosphatidylethanolamine, n-C14:1) (periplasm)
   H2O + Phosphatidylethanolamine (ditetradec-7-enoyl, n-C14:1) => 1-Acyl-sn-glycero-3-phosphoethanolamine (n-C14:1) + hydron + myristoleate  (periplasm)
   Genes: JLAILGFM_04586

515. Lysophospholipase L1 (2-acylglycerophosphoethanolamine, n-C14:1) (periplasm)
   1-Acyl-sn-glycero-3-phosphoethanolamine (n-C14:1) + H2O => glycerophosphatidylethanolamine + hydron + myristoleate  (periplasm)
   Genes: JLAILGFM_03334

516. Phospholipase A2 (phosphatidylethanolamine, n-C18:1) (periplasm)
   H2O + Phosphatidylethanolamine (dioctadec-11-enoyl, n-C18:1) => 1-Acyl-sn-glycero-3-phosphoethanolamine (n-C18:1) + hydron + oleate  (periplasm)
   Genes: JLAILGFM_04586

517. Lysophospholipase L1 (2-acylglycerophosphoethanolamine, n-C18:1) (periplasm)
   1-Acyl-sn-glycero-3-phosphoethanolamine (n-C18:1) + H2O => glycerophosphatidylethanolamine + hydron + oleate  (periplasm)
   Genes: JLAILGFM_03334

518. Phospholipase A2 (phosphatidylethanolamine, n-C14:0) (periplasm)
   H2O + Phosphatidylethanolamine (ditetradecanoyl, n-C14:0) => 1-myristoyl-sn-glycero-3-phosphoethanolamine zwitterion + hydron + tetradecanoate  (periplasm)
   Genes: JLAILGFM_04586

519. Murein D,D-carboxypeptidase (murein5p5p) (periplasm)
   H2O + Two linked disacharide pentapeptide murein units (uncrosslinked, middle of chain) => D-alanine + Two linked disacharide pentapeptide and tetrapeptide murein units (uncrosslinked, middle of chain)  (periplasm)
   Genes: JLAILGFM_03225 or JLAILGFM_00537 or JLAILGFM_03034 or JLAILGFM_01780 or JLAILGFM_03458

520. N-Acetyl-D-glucosamine(anhydrous)N-Acetylmuramyl-tetrapeptide beta -1,4-N-acetylglucosaminidase
   N-Acetyl-D-glucosamine(anhydrous)N-Acetylmuramyl-tetrapeptide + H2O => N-acetyl-D-glucosamine + 1,6-anhydrous-N-Acetylmuramyl-tetrapeptide  (cytosol)
   Genes: JLAILGFM_02794

521. Anhydrous-N-Acetylmuramyl-tetrapeptide L,D-carboxypeptidase
   1,6-anhydrous-N-Acetylmuramyl-tetrapeptide + H2O => D-alanine + 1,6-anhydrous-N-Acetylmuramyl-tripeptide  (cytosol)
   Genes: JLAILGFM_02642

522. Anhydrous-N-Acetylmuramyl-tetrapeptide amidase
   1,6-anhydrous-N-Acetylmuramyl-tetrapeptide + H2O => L-alanine-D-glutamate-meso-2,6-diaminoheptanedioate-D-alanine + 1,6-anhydro-N-acetyl-beta-muramate  (cytosol)
   Genes: JLAILGFM_03751

523. Murein L,D-carboxypeptidase (murein5p5p) (periplasm)
   H2O + Two linked disacharide pentapeptide murein units (uncrosslinked, middle of chain) => D-alanyl-D-alanine zwitterion + Two linked disacharide pentapeptide and tripeptide murein units (uncrosslinked, middle of chain)  (periplasm)
   Genes: JLAILGFM_02788 or JLAILGFM_02172 or JLAILGFM_03053 or JLAILGFM_02951 or JLAILGFM_01808

524. Phosphatidylglycerol phosphate phosphatase (periplasm, n-C14:0)
   H2O + Phosphatidylglycerophosphate (didodecanoyl, n-C12:0) => Phosphatidylglycerol (didodecanoyl, n-C12:0) + phosphate  (periplasm)
   Genes: JLAILGFM_03416 or JLAILGFM_02473

525. Phosphatidylglycerol phosphate phosphatase (periplasm, n-C18:1)
   H2O + Phosphatidylglycerophosphate (dioctadec-11-enoyl, n-C18:1) => Phosphatidylglycerol (dioctadec-11-enoyl, n-C18:1) + phosphate  (periplasm)
   Genes: JLAILGFM_03416 or JLAILGFM_02473

526. Lysophospholipase L2 (2-acylglycerophosphoglycerol, n-C14:0)
   2-Acyl-sn-glycero-3-phosphoglycerol (n-C14:0) + H2O => sn-glycero-3-phosphoglycerol(1-) + hydron + tetradecanoate  (cytosol)
   Genes: JLAILGFM_04582

527. Lysophospholipase L2 (2-acylglycerophosphoglycerol, n-C16:0)
   2-Acyl-sn-glycero-3-phosphoglycerol (n-C16:0) + H2O => sn-glycero-3-phosphoglycerol(1-) + hydron + hexadecanoate  (cytosol)
   Genes: JLAILGFM_04582

528. Lysophospholipase L2 (2-acylglycerophosphoglycerol, n-C12:0)
   2-Acyl-sn-glycero-3-phosphoglycerol (n-C12:0) + H2O => dodecanoate + sn-glycero-3-phosphoglycerol(1-) + hydron  (cytosol)
   Genes: JLAILGFM_04582

529. Phosphoethanolamine transferase (c-C16:1)
   (Kdo)2-lipid A(6-) (E. coli) + Phosphatidylethanolamine (dihexadec-9enoyl, n-C16:1) => 1,2-di-palmitoleoyl-2-sn-glycerol + Phosphoethanolamine KDO(2)-lipid (A)  (periplasm)
   Genes: JLAILGFM_00166

530. Phosphatidylserine syntase (n-C16:0)
   CDP-dipalmitoyl-sn-glycerol(2-) + L-serine => cytidine 5'-monophosphate(2-) + hydron + Phosphatidylserine (dihexadecanoyl, n-C16:0)  (cytosol)
   Genes: JLAILGFM_01202

531. Phosphatidylglycerol phosphate phosphatase (periplasm, n-C16:1)
   H2O + Phosphatidylglycerophosphate (dihexadec-9-enoyl, n-C16:1) => Phosphatidylglycerol (dihexadec-9-enoyl, n-C16:1) + phosphate  (periplasm)
   Genes: JLAILGFM_03416 or JLAILGFM_02473

532. Phospholipase A1 (phosphatidylethanolamine, n-C14:1) (periplasm)
   H2O + Phosphatidylethanolamine (ditetradec-7-enoyl, n-C14:1) => 2-Acyl-sn-glycero-3-phosphoethanolamine (n-C14:1) + hydron + myristoleate  (periplasm)
   Genes: JLAILGFM_04586

533. Lysophospholipase L2 (2-acylglycerophosphoethanolamine, n-C12:0)
   2-Acyl-sn-glycero-3-phosphoethanolamine (n-C12:0) + H2O => dodecanoate + glycerophosphatidylethanolamine + hydron  (cytosol)
   Genes: JLAILGFM_04582

534. Phospholipase A2 (phosphatidylethanolamine, n-C12:0) (periplasm)
   H2O + Phosphatidylethanolamine (didodecanoyl, n-C12:0) => PE(12:0/0:0) + dodecanoate + hydron  (periplasm)
   Genes: JLAILGFM_04586

535. Lysophospholipase L2 (2-acylglycerophosphotidate, n-C12:0)
   2-dodecanoyl-sn-glycerol 3-phosphate + H2O => dodecanoate + sn-glycerol 3-phosphate(2-) + 2 hydron  (cytosol)
   Genes: JLAILGFM_04582

536. Phospholipase A2 (phosphatidylethanolamine, n-C16:1) (periplasm)
   H2O + Phosphatidylethanolamine (dihexadec-9enoyl, n-C16:1) => 1-Acyl-sn-glycero-3-phosphoethanolamine (n-C16:1) + hydron + palmitoleate  (periplasm)
   Genes: JLAILGFM_04586

537. Lysophospholipase L1 (2-acylglycerophosphoethanolamine, n-C16:1) (periplasm)
   1-Acyl-sn-glycero-3-phosphoethanolamine (n-C16:1) + H2O => glycerophosphatidylethanolamine + hydron + palmitoleate  (periplasm)
   Genes: JLAILGFM_03334

538. Lysophospholipase L2 (2-acylglycerophosphotidate, n-C14:0)
   2-tetradecanoyl-sn-glycerol 3-phosphate + H2O => sn-glycerol 3-phosphate(2-) + 2 hydron + tetradecanoate  (cytosol)
   Genes: JLAILGFM_04582

539. Lysophospholipase L2 (2-acylglycerophosphotidate, n-C16:0)
   2-hexadecanoyl-sn-glycerol 3-phosphate + H2O => sn-glycerol 3-phosphate(2-) + 2 hydron + hexadecanoate  (cytosol)
   Genes: JLAILGFM_04582

540. Lysophospholipase L2 (2-acylglycerophosphotidate, n-C16:1)
   2-hexadec-9-enoyl-sn-glycerol 3-phosphate + H2O => sn-glycerol 3-phosphate(2-) + 2 hydron + palmitoleate  (cytosol)
   Genes: JLAILGFM_04582

541. Lysophospholipase L2 (2-acylglycerophosphotidate, n-C18:0)
   2-octadecanoyl-sn-glycerol 3-phosphate + H2O => sn-glycerol 3-phosphate(2-) + 2 hydron + octadecanoate  (cytosol)
   Genes: JLAILGFM_04582

542. Lysophospholipase L2 (2-acylglycerophosphotidate, n-C18:1)
   2-octadec-11-enoyl-sn-glycerol 3-phosphate + H2O => sn-glycerol 3-phosphate(2-) + 2 hydron + oleate  (cytosol)
   Genes: JLAILGFM_04582

543. Cyclic pyranopterin monophosphate synthase
   GTP(4-) + H2O => Cyclic pyranopterin monophosphate + diphosphate(3-)  (cytosol)
   Genes: JLAILGFM_03088 and JLAILGFM_03090

544. Lipoate-ATP adenylate transferase
   ATP(4-) + (R)-lipoic acid => Lipoyl-AMP + diphosphate(3-)  (cytosol)
   Genes: JLAILGFM_03874

545. Lipoyl-adenylate protein ligase
   Lipoyl-AMP => adenosine 5'-monophosphate(2-) + Lipoate (protein bound)  (cytosol)
   Genes: JLAILGFM_03874

546. 1-O-Methyl-Beta-D-glucuronidase
   H2O + 1-O-methyl-Beta-D-glucuronate => D-glucopyranuronate + methanol  (cytosol)
   Genes: JLAILGFM_02233

547. Enterochelin Esterase (Fe containing)
   Fe-enterobactin + H2O => 2-3-dihydroxybenzoylserine trimer-Fe-III  (cytosol)
   Genes: JLAILGFM_03271

548. Fe(III)-(2,3-dihydroxybenzoylserine)3 reductase via NADPH
   2 2-3-dihydroxybenzoylserine trimer-Fe-III + NADPH(4-) => 2 2-3-dihydroxybenzoylserine trimer + 2 iron(2+) + 3 hydron + NADP(3-)  (cytosol)
   Genes: JLAILGFM_00648

549. tellurite methyltransferase
   (S)-S-adenosyl-L-methionine + tellurite => S-adenosyl-L-homocysteine zwitterion + methanetelluronate(1-)  (cytosol)
   Genes: JLAILGFM_02375

550. ?-D-xyloside xylohydrolase
   H2O + Isoprimeverose => D-glucopyranose + D-xylopyranose  (cytosol)
   Genes: JLAILGFM_00043

551. Phosphoethanolamine transferase (c-C16:1)
   (Kdo)2-lipid A(6-) (E. coli) + Phosphatidylethanolamine (dioctadec-11-enoyl, n-C18:1) => 1,2-di-[(11Z)-octadecenoyl]glycerol + Phosphoethanolamine KDO(2)-lipid (A)  (periplasm)
   Genes: JLAILGFM_00166

552. Acid phosphatase (FMN)
   FMN + H2O => phosphate + riboflavin  (periplasm)
   Genes: JLAILGFM_03450

553. cyclic bis(3'->5')diguanylate 3'-guanylylhydrolase
   Ecoli_panGEMs__C16463 + H2O => pGpG(3-)  (cytosol)
   Genes: JLAILGFM_02040 and JLAILGFM_03040 and JLAILGFM_01625 and JLAILGFM_01422 and JLAILGFM_00186 and JLAILGFM_04299 and JLAILGFM_03376 and JLAILGFM_02665

554. S-adenosyl-L-methionine:tRNA 5-(aminomethyl)-2-thiouridylate N-methyltransferase
   Ecoli_panGEMs__C11478 + (S)-S-adenosyl-L-methionine => Ecoli_panGEMs__C04728 + S-adenosyl-L-homocysteine zwitterion  (cytosol)
   Genes: JLAILGFM_01477

555. 6-carboxy-5,6,7,8-tetrahydropterin ammonia-lyase
   Ecoli_panGEMs__cph4 => 7-carboxylato-7-deazaguanine + Ecoli_panGEMs__nh4  (cytosol)
   Genes: JLAILGFM_01028

556. acyl-CoA:L-glutamine N-acyltransferase
   Ecoli_panGEMs__acoa + L-glutamine => Ecoli_panGEMs__C02716 + coenzyme A(4-)  (cytosol)
   Genes: JLAILGFM_00927

557. N4-acetylcytidine amidohydrolase
   Ecoli_panGEMs__C22293 + H2O => acetate + cytidine  (cytosol)
   Genes: JLAILGFM_00889

558. peptidylproline cis-trans-isomerase
   Ecoli_panGEMs__C03798 => Ecoli_panGEMs__C03633  (cytosol)
   Genes: JLAILGFM_00373 and JLAILGFM_00356 and JLAILGFM_04632 and JLAILGFM_04071 and JLAILGFM_03831 and JLAILGFM_03309

559. ferrocytochrome-c:hydrogen-peroxide oxidoreductase
   2 Ecoli_panGEMs__focytcc553 + Ecoli_panGEMs__h2o2 => 2 Ecoli_panGEMs__ficytc + 2 H2O  (cytosol)
   Genes: JLAILGFM_00197

560. [Wnt]-O-(9Z)-hexadec-9-enoyl-L-serine acylhydrolase
   Ecoli_panGEMs__C21171 + H2O => Ecoli_panGEMs__C08362 + Ecoli_panGEMs__C21172  (cytosol)
   Genes: JLAILGFM_04089 and JLAILGFM_03173

561. dolichyl beta-D-glucosyl-phosphate:alpha-D-Glc-(1->3)-alpha-D-Glc-(1->3)-alpha-D-Man-(1->2)-alpha-D-Man-(1->2)-alpha-D-Man-(1->3)-[alpha-D-Man-(1->2)-alpha-D-Man-(1->3)-[alpha-D-Man-(1->2)-alpha-D-Man-(1->6)]-alpha-D-Man-(1->6)]-beta-D-Man-(1->4)-beta-D-GlcNAc-(1->4)-alpha-D-GlcNAc-diphosphodolichol alpha-1,2-glucosyltransferase (configuration-retaining)
   Ecoli_panGEMs__G10599 + Ecoli_panGEMs__G10618 => Ecoli_panGEMs__G00008 + Ecoli_panGEMs__G10622  (cytosol)
   Genes: JLAILGFM_03467

562. CDP-diacylglycerol:phosphatidylglycerol diacylglycerolphosphotransferase (CMP-forming)
   Ecoli_panGEMs__cdpdag_cho + Ecoli_panGEMs__pglyc_cho => Ecoli_panGEMs__clpn_cho + cytidine 5'-monophosphate(2-)  (cytosol)
   Genes: JLAILGFM_02853

563. glutathione gamma-glutamyl cyclotransferase (5-oxo-L-proline producing)
   glutathionate(1-) => Ecoli_panGEMs__5oxpro + L-cysteinylglycine zwitterion  (cytosol)
   Genes: JLAILGFM_02611

564. 2-O-(alpha-D-mannosyl)-3-phosphoglycerate phosphohydrolase
   Ecoli_panGEMs__C11516 + H2O => Ecoli_panGEMs__manglyc + phosphate  (cytosol)
   Genes: JLAILGFM_01903

565. Ferrichrome Fe(III)-loading reaction (spontaneous)
   iron(3+) + Ferrichrome minus Fe(III) => Ferrichrome  (extracellular space)
   Genes: none (spontaneous)

566. Aerobactin Fe-loading reaction (spontaneous)
   aerobactinate(3-) + iron(3+) => Aerobactin  (extracellular space)
   Genes: none (spontaneous)

567. Ferroxamine Fe3-loading reaction (spontaneous)
   iron(3+) + Ferroxamine minus Fe(3) => Generic ferrioxamine-Fe-III  (extracellular space)
   Genes: none (spontaneous)

568. Enterobactin Fe(III) binding (spontaneous)
   enterobactin + iron(3+) => Fe-enterobactin  (extracellular space)
   Genes: none (spontaneous)

569. Fe(III) hydroxamate Fe-loading reaction (spontaneaous)
   iron(3+) + Fe(III)hydoxamate, unloaded => Fe(III)hydroxamate  (extracellular space)
   Genes: none (spontaneous)

570. Coprogen Fe-loading reaction (spontaneaous)
   Coprogen unloaded (no Fe(III)) + iron(3+) => Coprogen  (extracellular space)
   Genes: none (spontaneous)

571. Dicitrate Fe(III) binding (spontaneous)
   2 citrate(3-) + iron(3+) => Fe(III)dicitrate  (extracellular space)
   Genes: none (spontaneous)

572. O16 antigen polymerase (periplasm)
   2 O16 antigen undecaprenyl diphosphate => hydron + (O16 antigen)x2 undecaprenyl diphosphate + ditrans,polycis-undecaprenyl diphosphate(3-)  (periplasm)
   Genes: GAP

573. O16 antigen polymerase (periplasm)
   (O16 antigen)x2 undecaprenyl diphosphate + O16 antigen undecaprenyl diphosphate => hydron + (O16 antigen)x3 undecaprenyl diphosphate + ditrans,polycis-undecaprenyl diphosphate(3-)  (periplasm)
   Genes: GAP

574. O16 antigen polymerase (periplasm)
   (O16 antigen)x3 undecaprenyl diphosphate + O16 antigen undecaprenyl diphosphate => hydron + (O16 antigen)x4 undecaprenyl diphosphate + ditrans,polycis-undecaprenyl diphosphate(3-)  (periplasm)
   Genes: GAP

575. O16 anitgen (x4) ligase (periplasm)
   Core oligosaccharide lipid A + (O16 antigen)x4 undecaprenyl diphosphate => hydron + (O16 antigen)x4 core oligosaccharide lipid A + ditrans,polycis-undecaprenyl diphosphate(3-)  (periplasm)
   Genes: GAP

576. Phospho-AI-2 isomerase
   (2S)-2-hydroxy-3,4-diketopentyl phosphate(2-) => 3-hydroxy-5-phosphonooxypentane-2,4-dione  (cytosol)
   Genes: GAP

577. 2-hydroxycyclohepta-1,4,6-triene-1-carboxyl-CoA thioesterase
   2-hydroxycyclohepta-1,4,6-triene-1-carboxyl-CoA + H2O => 2-hydroxycyclohepta-1,4,6-triene-1-carboxylate + coenzyme A(4-)  (cytosol)
   Genes: GAP

578. aconitase (half-reaction A, Citrate hydro-lyase)
   citrate(3-) <=> cis-aconitate(3-) + H2O  (cytosol)
   Genes: JLAILGFM_03739 or JLAILGFM_02475

579. Fe-enterobactin reduction via nadph
   2 Fe-enterobactin + NADPH(4-) => 2 enterobactin + 2 iron(2+) + hydron + NADP(3-)  (cytosol)
   Genes: JLAILGFM_00648

580. Ferric-dicitrate reductase via nadph
   2 Fe(III)dicitrate + NADPH(4-) => 4 citrate(3-) + 2 iron(2+) + hydron + NADP(3-)  (cytosol)
   Genes: JLAILGFM_00648